A KEGG organism pathway
Organism: Xylella fastidiosa M23 (Prokaryotes > Bacteria > other Gammaproteobacteria > Xylella)
Derived from the reference map by orthology, which does not show that the pathway is active here.

Reactions
- L-Tyrosine <=> 3-(4-Hydroxyphenyl)pyruvate. L-Tyrosine + 2-Oxoglutarate <=> 3-(4-Hydroxyphenyl)pyruvate + L-Glutamate (R00734, EC 2.6.1.57, 2.6.1.9). Catalysed by histidinol-phosphate aminotransferase: XfasM23_1351; aromatic-amino-acid transaminase: XfasM23_0026.

The pathway described above: Tyrosine metabolism - Xylella fastidiosa M23
KEGG pathway xfn00350
Class: Metabolism > Amino acid metabolism
